A KEGG organism pathway
Organism: Myxococcus xanthus (Prokaryotes > Bacteria > Myxococcota > Myxococcus)
The steps and any description are KEGG's general ones. This genome's genes are matched to them by orthology.

## Reaction sequence 1
(1) ADP => dADP. dADP + Thioredoxin disulfide + H2O <=> Thioredoxin + ADP (R02017, EC 1.17.4.1). Catalysed by ribonucleoside-diphosphate reductase alpha chain: MXAN_2925, MXAN_5057; ribonucleoside-diphosphate reductase beta chain: MXAN_5058.
(2) dADP <=> dATP. ATP + dADP <=> ADP + dATP (R01137, EC 2.7.4.6). Catalysed by nucleoside-diphosphate kinase: ndk (MXAN_3543).
(3) New starting compound: GDP => dGDP. dGDP + Thioredoxin disulfide + H2O <=> GDP + Thioredoxin (R02019, EC 1.17.4.1). Catalysed by ribonucleoside-diphosphate reductase alpha chain: MXAN_2925, MXAN_5057; ribonucleoside-diphosphate reductase beta chain: MXAN_5058.
(4) dGDP <=> dGTP. ATP + dGDP <=> ADP + dGTP (R01857, EC 2.7.4.6). Catalysed by nucleoside-diphosphate kinase: ndk.
(5) New starting compound: CDP => dCDP. dCDP + Thioredoxin disulfide + H2O <=> Thioredoxin + CDP (R02024, EC 1.17.4.1). Catalysed by ribonucleoside-diphosphate reductase alpha chain: MXAN_2925, MXAN_5057; ribonucleoside-diphosphate reductase beta chain: MXAN_5058.
(6) dCDP <=> dCTP. ATP + dCDP <=> ADP + dCTP (R02326, EC 2.7.4.6). Catalysed by nucleoside-diphosphate kinase: ndk.
(7) New starting compound: UDP <=> dUDP. dUDP + Thioredoxin disulfide + H2O <=> Thioredoxin + UDP (R02018, EC 1.17.4.1). Catalysed by ribonucleoside-diphosphate reductase alpha chain: MXAN_2925, MXAN_5057; ribonucleoside-diphosphate reductase beta chain: MXAN_5058.
(8) dUDP <=> dUTP. ATP + dUDP <=> ADP + dUTP (R02331, EC 2.7.4.6). Catalysed by nucleoside-diphosphate kinase: ndk.

## Reaction sequence 2
(1) UDP <=> dUDP. Reaction R02018 (MXAN_2925, MXAN_5057, MXAN_5058), as in step 7 of reaction sequence 1.
(2) dUDP <=> dUTP. Reaction R02331 (ndk), as in step 8 of reaction sequence 1.
(3) dUTP => dUMP. dUTP + H2O <=> dUMP + Diphosphate (R02100, EC 3.6.1.23). Catalysed by dUTP diphosphatase: dut (MXAN_2076).
(4) dUMP => dTMP. dUMP + 5,10-Methylenetetrahydrofolate <=> Dihydrofolate + dTMP (R02101, EC 2.1.1.45). Catalysed by thymidylate synthase: thyA (MXAN_5942).
(5) dTMP => dTDP. ATP + dTMP <=> ADP + dTDP (R02094, EC 2.7.4.9). Catalysed by dTMP kinase: MXAN_2582, tmk (MXAN_3412).
(6) dTDP <=> dTTP. ATP + dTDP <=> ADP + dTTP (R02093, EC 2.7.4.6). Catalysed by nucleoside-diphosphate kinase: ndk.

## Reaction sequence 3
(1) IMP => Xanthosine 5'-phosphate. IMP + NAD+ + H2O <=> Xanthosine 5'-phosphate + NADH + H+ (R01130, EC 1.1.1.205). Catalysed by IMP dehydrogenase: guaB (MXAN_3777).
(2) Xanthosine 5'-phosphate => GMP. ATP + Xanthosine 5'-phosphate + Ammonia <=> AMP + Diphosphate + GMP (R01230, EC 6.3.5.2). Catalysed by GMP synthase (glutamine-hydrolysing): guaA (MXAN_3775), MXAN_3825, MXAN_5631. Alternatively: ATP + Xanthosine 5'-phosphate + L-Glutamine + H2O <=> AMP + Diphosphate + GMP + L-Glutamate (R01231, EC 6.3.5.2). Catalysed by GMP synthase (glutamine-hydrolysing): guaA, MXAN_3825, MXAN_5631.
(3) GMP <=> GDP. ATP + GMP <=> ADP + GDP (R00332, EC 2.7.4.8). Catalysed by guanylate kinase: gmk (MXAN_4705).
(4) GDP <=> GTP. ATP + GDP <=> ADP + GTP (R00330, EC 2.7.4.6). Catalysed by nucleoside-diphosphate kinase: ndk.

## Reaction sequence 4
(1) UMP <=> UDP. ATP + UMP <=> ADP + UDP (R00158, EC 2.7.4.22). Catalysed by uridylate kinase: pyrH (MXAN_5342).
(2) UDP <=> UTP. ATP + UDP <=> ADP + UTP (R00156, EC 2.7.4.6). Catalysed by nucleoside-diphosphate kinase: ndk.
(3) UTP => CTP. ATP + UTP + Ammonia <=> ADP + Orthophosphate + CTP (R00571, EC 6.3.4.2). Catalysed by CTP synthase: pyrG (MXAN_1096). Alternatively: ATP + UTP + L-Glutamine + H2O <=> ADP + Orthophosphate + CTP + L-Glutamate (R00573, EC 6.3.4.2). Catalysed by CTP synthase: pyrG.
(4) CTP <=> CDP. ATP + CDP <=> ADP + CTP (R00570, EC 2.7.4.6). Catalysed by nucleoside-diphosphate kinase: ndk.

## Reaction sequence 5
(1) IMP => N6-(1,2-Dicarboxyethyl)-AMP. GTP + IMP + L-Aspartate <=> GDP + Orthophosphate + N6-(1,2-Dicarboxyethyl)-AMP (R01135, EC 6.3.4.4). Catalysed by adenylosuccinate synthase: purA (MXAN_2618).
(2) N6-(1,2-Dicarboxyethyl)-AMP => AMP. N6-(1,2-Dicarboxyethyl)-AMP <=> Fumarate + AMP (R01083, EC 4.3.2.2). Catalysed by adenylosuccinate lyase: purB (MXAN_2079).
(3) AMP <=> ADP. ATP + AMP <=> 2 ADP (R00127, EC 2.7.4.3). Catalysed by adenylate kinase: adk (MXAN_3320).
(4) ADP <=> ATP. ATP + NDP <=> ADP + Nucleoside triphosphate (R00331, EC 2.7.4.6). Catalysed by nucleoside-diphosphate kinase: ndk.

## Reaction sequence 6 (genes listed for only part of it)
(1) AMP => IMP. Reaction R00181. No gene is listed for this step.
(2) IMP => Inosine. IMP + H2O <=> Inosine + Orthophosphate (R01126, EC 3.1.3.5). Catalysed by 5'-nucleotidase: MXAN_5325, MXAN_5361; 5'/3'-nucleotidase: surE (MXAN_4450); 5'-nucleotidase / UDP-sugar diphosphatase: MXAN_2236, MXAN_2470, MXAN_2661, MXAN_4364.
(3) From the substrate of step 1: AMP => Adenosine. AMP + H2O <=> Adenosine + Orthophosphate (R00183, EC 3.1.3.5). Catalysed by 5'-nucleotidase: MXAN_5325, MXAN_5361; 5'/3'-nucleotidase: surE; 5'-nucleotidase / UDP-sugar diphosphatase: MXAN_2236, MXAN_2470, MXAN_2661, MXAN_4364.
(4) Adenosine => Inosine. Adenosine + H2O <=> Inosine + Ammonia (R01560, EC 3.5.4.4). Catalysed by adenosine deaminase: add (MXAN_1519), MXAN_3029; purine-nucleoside/S-methyl-5'-thioadenosine phosphorylase / adenosine deaminase: MXAN_2999.
(5) Inosine <=> Hypoxanthine. Inosine + Orthophosphate <=> Hypoxanthine + alpha-D-Ribose 1-phosphate (R01863, EC 2.4.2.1). Catalysed by purine-nucleoside phosphorylase: deoD (MXAN_2306); purine-nucleoside/S-methyl-5'-thioadenosine phosphorylase / adenosine deaminase: MXAN_2999.
(6) Hypoxanthine => Xanthine. Hypoxanthine + NAD+ + H2O <=> Xanthine + NADH + H+ (R01768, EC 1.17.1.4). Catalysed by xanthine dehydrogenase large subunit: MXAN_3143.
(7) Xanthine => Urate. Xanthine + NAD+ + H2O <=> Urate + NADH + H+ (R02103, EC 1.17.1.4). Catalysed by xanthine dehydrogenase large subunit: MXAN_3143.

## Reaction sequence 7
(1) GMP => Guanosine. GMP + H2O <=> Guanosine + Orthophosphate (R01227, EC 3.1.3.5). Catalysed by 5'-nucleotidase: MXAN_5325, MXAN_5361; 5'/3'-nucleotidase: surE; 5'-nucleotidase / UDP-sugar diphosphatase: MXAN_2236, MXAN_2470, MXAN_2661, MXAN_4364.
(2) Guanosine <=> Guanine. Guanosine + Orthophosphate <=> Guanine + alpha-D-Ribose 1-phosphate (R02147, EC 2.4.2.1). Catalysed by purine-nucleoside phosphorylase: deoD; purine-nucleoside/S-methyl-5'-thioadenosine phosphorylase / adenosine deaminase: MXAN_2999.
(3) Guanine => Xanthine. Guanine + H2O <=> Xanthine + Ammonia (R01676, EC 3.5.4.3). Catalysed by guanine deaminase: MXAN_5421.
(4) Xanthine => Urate. Reaction R02103 (MXAN_3143), as in step 7 of reaction sequence 6.

## Further reactions
* Adenine <=> AMP. AMP + Diphosphate <=> Adenine + 5-Phospho-alpha-D-ribose 1-diphosphate (R00190, EC 2.4.2.7). Catalysed by adenine phosphoribosyltransferase: apt (MXAN_5352).
* Hypoxanthine => IMP. IMP + Diphosphate <=> Hypoxanthine + 5-Phospho-alpha-D-ribose 1-diphosphate (R01132, EC 2.4.2.8). Catalysed by hypoxanthine phosphoribosyltransferase: hpt (MXAN_5070).
* dGTP => Deoxyguanosine. dGTP + H2O <=> Deoxyguanosine + Triphosphate (R01856, EC 3.1.5.1). Catalysed by dGTPase: MXAN_5163.
* dGMP => Deoxyguanosine. dGMP + H2O <=> Deoxyguanosine + Orthophosphate (R01968, EC 3.1.3.5). Catalysed by 5'-nucleotidase: MXAN_5325, MXAN_5361; 5'/3'-nucleotidase: surE; 5'-nucleotidase / UDP-sugar diphosphatase: MXAN_2236, MXAN_2470, MXAN_2661, MXAN_4364.
* Deoxyguanosine <=> Guanine. Deoxyguanosine + Orthophosphate <=> Guanine + 2-Deoxy-D-ribose 1-phosphate (R01969, EC 2.4.2.1). Catalysed by purine-nucleoside phosphorylase: deoD.
* Guanine => GMP. GMP + Diphosphate <=> Guanine + 5-Phospho-alpha-D-ribose 1-diphosphate (R01229, EC 2.4.2.8). Catalysed by hypoxanthine phosphoribosyltransferase: hpt.
* dGMP <=> dGDP. ATP + dGMP <=> ADP + dGDP (R02090, EC 2.7.4.8). Catalysed by guanylate kinase: gmk.
* Uracil => UMP. UMP + Diphosphate <=> Uracil + 5-Phospho-alpha-D-ribose 1-diphosphate (R00966, EC 2.4.2.9). Catalysed by uracil phosphoribosyltransferase: upp (MXAN_0124), MXAN_5071.
* UMP => Uridine. UMP + H2O <=> Uridine + Orthophosphate (R00963, EC 3.1.3.5). Catalysed by 5'-nucleotidase: MXAN_5325, MXAN_5361; 5'/3'-nucleotidase: surE; 5'-nucleotidase / UDP-sugar diphosphatase: MXAN_2236, MXAN_2470, MXAN_2661, MXAN_4364.
* Uridine => UMP. ATP + Uridine <=> ADP + UMP (R00964, EC 2.7.1.48). Catalysed by uridine kinase: udk (MXAN_4159).
* Uridine => UMP. GTP + Uridine <=> GDP + UMP (R00968, EC 2.7.1.48). Catalysed by uridine kinase: udk.
* Uridine <=> Uracil. Uridine + Orthophosphate <=> Uracil + alpha-D-Ribose 1-phosphate (R01876, EC 2.4.2.2). Catalysed by pyrimidine-nucleoside phosphorylase: pdp (MXAN_5710).
* CMP => Cytidine. CMP + H2O <=> Cytidine + Orthophosphate (R00511, EC 3.1.3.5). Catalysed by 5'-nucleotidase: MXAN_5325, MXAN_5361; 5'/3'-nucleotidase: surE; 5'-nucleotidase / UDP-sugar diphosphatase: MXAN_2236, MXAN_2470, MXAN_2661, MXAN_4364.
* Cytidine => CMP. ATP + Cytidine <=> ADP + CMP (R00513, EC 2.7.1.48). Catalysed by uridine kinase: udk.
* CMP <=> CDP. ATP + CMP <=> ADP + CDP (R00512, EC 2.7.4.25). Catalysed by CMP/dCMP kinase: cmk (MXAN_4037).
* Cytidine => CMP. GTP + Cytidine <=> GDP + CMP (R00517, EC 2.7.1.48). Catalysed by uridine kinase: udk.
* Cytidine => Uridine. Cytidine + H2O <=> Uridine + Ammonia (R01878, EC 3.5.4.5). Catalysed by cytidine deaminase: cdd (MXAN_5706).
* Cytidine <=> Cytosine. Cytidine + Orthophosphate <=> Cytosine + alpha-D-Ribose 1-phosphate (R02296, EC 2.4.2.2). Catalysed by pyrimidine-nucleoside phosphorylase: pdp.
* dCMP => dUMP. dCMP + H2O <=> dUMP + Ammonia (R01663, EC 3.5.4.12). Catalysed by dCMP deaminase: MXAN_4044.
* dUMP => dUDP. ATP + dUMP <=> ADP + dUDP (R02098, EC 2.7.4.9). Catalysed by dTMP kinase: MXAN_2582, tmk.
* dUMP => Deoxyuridine. dUMP + H2O <=> Deoxyuridine + Orthophosphate (R02102, EC 3.1.3.5). Catalysed by 5'-nucleotidase: MXAN_5325, MXAN_5361; 5'/3'-nucleotidase: surE; 5'-nucleotidase / UDP-sugar diphosphatase: MXAN_2236, MXAN_2470, MXAN_2661, MXAN_4364.
* Deoxyuridine => dUMP. ATP + Deoxyuridine <=> ADP + dUMP (R02099, EC 2.7.1.21). Catalysed by thymidine kinase: tdk (MXAN_5072).
* dCMP => Deoxycytidine. dCMP + H2O <=> Deoxycytidine + Orthophosphate (R01664, EC 3.1.3.5). Catalysed by 5'-nucleotidase: MXAN_5325, MXAN_5361; 5'/3'-nucleotidase: surE; 5'-nucleotidase / UDP-sugar diphosphatase: MXAN_2236, MXAN_2470, MXAN_2661, MXAN_4364.
* Deoxycytidine => dCMP. ATP + Deoxycytidine <=> ADP + dCMP (R01666, EC 2.7.1.74). Catalysed by deoxyadenosine/deoxycytidine kinase: MXAN_2591, MXAN_3331.
* dCMP <=> dCDP. ATP + dCMP <=> ADP + dCDP (R01665, EC 2.7.4.25). Catalysed by CMP/dCMP kinase: cmk.
* Deoxycytidine => Deoxyuridine. Deoxycytidine + H2O <=> Deoxyuridine + Ammonia (R02485, EC 3.5.4.5). Catalysed by cytidine deaminase: cdd.
* dTMP => Thymidine. dTMP + H2O <=> Thymidine + Orthophosphate (R01569, EC 3.1.3.5). Catalysed by 5'-nucleotidase: MXAN_5325, MXAN_5361; 5'/3'-nucleotidase: surE; 5'-nucleotidase / UDP-sugar diphosphatase: MXAN_2236, MXAN_2470, MXAN_2661, MXAN_4364.
* Thymidine => dTMP. ATP + Thymidine <=> ADP + dTMP (R01567, EC 2.7.1.21). Catalysed by thymidine kinase: tdk.
* Thymidine <=> Thymine. Thymidine + Orthophosphate <=> Thymine + 2-Deoxy-D-ribose 1-phosphate (R01570, EC 2.4.2.2). Catalysed by pyrimidine-nucleoside phosphorylase: pdp.
* dTTP => dTMP. dTTP + H2O <=> dTMP + Diphosphate (R11323, EC 3.6.1.9, 3.6.1.-). Catalysed by nucleoside triphosphate diphosphatase: MXAN_4741; nucleoside triphosphate pyrophosphatase: maf (MXAN_1986), maf (MXAN_2642).
* Adenosine <=> Adenine. Adenosine + Orthophosphate <=> Adenine + alpha-D-Ribose 1-phosphate (R01561, EC 2.4.2.1). Catalysed by purine-nucleoside phosphorylase: deoD; purine-nucleoside/S-methyl-5'-thioadenosine phosphorylase / adenosine deaminase: MXAN_2999.
* Xanthine => Xanthosine 5'-phosphate. Xanthosine 5'-phosphate + Diphosphate <=> Xanthine + 5-Phospho-alpha-D-ribose 1-diphosphate (R02142, EC 2.4.2.8). Catalysed by hypoxanthine phosphoribosyltransferase: hpt.
* Xanthosine 5'-phosphate => Xanthosine. Xanthosine 5'-phosphate + H2O <=> Xanthosine + Orthophosphate (R02719, EC 3.1.3.5). Catalysed by 5'-nucleotidase: MXAN_5325, MXAN_5361; 5'/3'-nucleotidase: surE; 5'-nucleotidase / UDP-sugar diphosphatase: MXAN_2236, MXAN_2470, MXAN_2661, MXAN_4364.
* Xanthosine <=> Xanthine. Xanthosine + Orthophosphate <=> Xanthine + alpha-D-Ribose 1-phosphate (R02297, EC 2.4.2.1). Catalysed by purine-nucleoside phosphorylase: deoD.
* ATP => AMP. ATP + H2O <=> AMP + Diphosphate (R00087, EC 3.6.1.9). Catalysed by nucleoside triphosphate diphosphatase: MXAN_4741.
* GTP => GMP. GTP + H2O <=> GMP + Diphosphate (R00426, EC 3.6.1.9). Catalysed by nucleoside triphosphate diphosphatase: MXAN_4741.
* UTP => UMP. UTP + H2O <=> UMP + Diphosphate (R00662, EC 3.6.1.9, 3.6.1.-). Catalysed by nucleoside triphosphate diphosphatase: MXAN_4741; nucleoside triphosphate pyrophosphatase: maf.
* CTP => CMP. CTP + H2O <=> CMP + Diphosphate (R00515, EC 3.6.1.9, 3.6.1.-). Catalysed by nucleoside triphosphate diphosphatase: MXAN_4741; nucleoside triphosphate pyrophosphatase: maf.
* XTP => Xanthosine 5'-phosphate. XTP + H2O <=> Xanthosine 5'-phosphate + Diphosphate (R02720, EC 3.6.1.66). Catalysed by XTP/dITP diphosphohydrolase: MXAN_2005.
* dIDP <=> dITP. ATP + dIDP <=> ADP + dITP (R03530, EC 2.7.4.6). Catalysed by nucleoside-diphosphate kinase: ndk.
* dITP => 2'-Deoxyinosine 5'-phosphate. dITP + H2O <=> 2'-Deoxyinosine 5'-phosphate + Diphosphate (R03531, EC 3.6.1.66). Catalysed by XTP/dITP diphosphohydrolase: MXAN_2005.
* 2'-Deoxyinosine 5'-phosphate => Deoxyinosine. 2'-Deoxyinosine 5'-phosphate + H2O <=> Deoxyinosine + Orthophosphate (R12958, EC 3.1.3.5). Catalysed by 5'-nucleotidase: MXAN_5325, MXAN_5361; 5'/3'-nucleotidase: surE; 5'-nucleotidase / UDP-sugar diphosphatase: MXAN_2236, MXAN_2470, MXAN_2661, MXAN_4364.
* Deoxyinosine <=> Hypoxanthine. Deoxyinosine + Orthophosphate <=> Hypoxanthine + 2-Deoxy-D-ribose 1-phosphate (R02748, EC 2.4.2.1). Catalysed by purine-nucleoside phosphorylase: deoD.
* IDP <=> ITP. ATP + IDP <=> ADP + ITP (R00722, EC 2.7.4.6). Catalysed by nucleoside-diphosphate kinase: ndk.
* dAMP <=> dADP. ATP + dAMP <=> ADP + dADP (R01547, EC 2.7.4.3). Catalysed by adenylate kinase: adk.
* dAMP => Deoxyadenosine. dAMP + H2O <=> Deoxyadenosine + Orthophosphate (R02088, EC 3.1.3.5). Catalysed by 5'-nucleotidase: MXAN_5325, MXAN_5361; 5'/3'-nucleotidase: surE; 5'-nucleotidase / UDP-sugar diphosphatase: MXAN_2236, MXAN_2470, MXAN_2661, MXAN_4364.
* Deoxyadenosine => dAMP. ATP + Deoxyadenosine <=> ADP + dAMP (R02089, EC 2.7.1.76). Catalysed by deoxyadenosine/deoxycytidine kinase: MXAN_2591, MXAN_3331.
* Deoxyadenosine => Deoxyinosine. Deoxyadenosine + H2O <=> Deoxyinosine + Ammonia (R02556, EC 3.5.4.4). Catalysed by adenosine deaminase: add, MXAN_3029.
* Deoxyadenosine <=> Adenine. Deoxyadenosine + Orthophosphate <=> Adenine + 2-Deoxy-D-ribose 1-phosphate (R02557, EC 2.4.2.1). Catalysed by purine-nucleoside phosphorylase: deoD.

Name of this pathway: Nucleotide metabolism - Myxococcus xanthus
KEGG pathway mxa01232
Class: Pathway map

## Modules complete in this genome
* Adenine ribonucleotide biosynthesis, IMP => ADP,ATP (M00049)
* Guanine ribonucleotide biosynthesis, IMP => GDP,GTP (M00050)
* Pyrimidine ribonucleotide biosynthesis, UMP => UDP/UTP,CDP/CTP (M00052)
* Deoxyribonucleotide biosynthesis, ADP/GDP/CDP/UDP => dATP/dGTP/dCTP/dUTP (M00053)
* Pyrimidine deoxyribonucleotide biosynthesis, UDP => dTTP (M00938)
